One subsystem of Generated by homology with MetaCyc database (JunGeng/Microbiota-D3), a genome-scale metabolic model of Streptococcus sp. C150: 3 reactions and 4 genes.

1. carbonic anhydrase;carbonate dehydratase;beta-carbonic anhydrase, EC 4.2.1.1
   hydrogencarbonate + H+ ⇌ CO2 + H2O  (system)
   Genes: WP_008535464.1
   Evidence: PMID 2433278

2. malonic semialdehyde reductase;malonate semialdehyde reductase;3-hydroxypropionate:NADP+ oxidoreductase, EC 1.1.1.298
   3-oxopropanoate + NADPH + H+ → 3-hydroxypropanoate + NADP+  (system)
   Genes: WP_037608782.1

3. acetyl-CoA carboxyltransferase;acetyl-CoA carboxylase;acetyl-CoA carboxytransferase;acetyl/propionyl-coa carboxylase alpha chain;Biotin carboxylase;acetyl CoA carboxytransferase, EC 2.1.3.15
   acetyl-CoA + a [BCCP dimer]-N6-carboxybiotinyl-L-lysine → malonyl-CoA + a [BCCP dimer]-N6-biotinyl-L-lysine  (system)
   Genes: WP_004184012.1 or WP_008533856.1

Subsystem: glyoxylate assimilation